Cell wall biosynthesis in Enterococcus faecalis B1843
Subsystem of AGORA2 Enterococcus faecalis B1843, a genome-scale metabolic model of Enterococcus faecalis B1843, version 2.01. It holds 64 reactions and 29 genes.

- N-Acetyl-beta-D-mannosaminyl-1,4-N-acetyl-D- glucosaminyldiphosphoundecaprenol + 45 CDPglycerol <=> 45 CMP + 45 H+ + Prenol-45n teichoic acid in the cytosol. CDP-glycerol polyglycerophosphate glycerophosphotransferase, encoded by S9M_RS09795 and S9M_RS15860.
- 45 D-alanine + 45 ATP + Prenol-45n teichoic acid => 45 AMP + 45 H2O + 45 Diphosphate + Prenol-45n teichoic acid-alanine substituted in the cytosol. D-alanine-polyphosphoribitol ligase, encoded by S9M_RS16860 and S9M_RS16875 and S9M_RS16865 and S9M_RS16870.
- Peptidoglycan polymer (n-1 subunits) + Prenol-45n teichoic acid-alanine substituted <=> glycerol teichoic acid (n=45), linked, D-ala substituted + Undecaprenyl phosphate in the cytosol. Teichoic acid D-alanine substituted export, encoded by (S9M_RS15820 or S9M_RS14650) and (S9M_RS14645 or S9M_RS15825).
- UDP-N-acetyl-alpha-D-glucosamine(2-) + Undecaprenyl phosphate => UMP + Undecaprenyl diphospho N-acetyl-glucosamine in the cytosol. UDP-N-acetylglucosamine:undecaprenylphosphate N-acetylglucosamine -1-phosphate transferase (EC 2.7.8.33), encoded by S9M_RS14710.
- H2O + 30 UDP-N-acetyl-D-galactosamine(2-) + 30 UDPglucose <=> minor teichoic acid (acetylgalactosamine glucose phosphate, n=30) + 30 UDP + 30 UMP in the cytosol. Minor teichoic acid synthesis (n=30), no gene assigned.
- UDP-N-acetylmuramoyl-L-alanyl-gamma-D-glutamyl-L-lysyl-D-alanyl-D-alanine + Undecaprenyl phosphate => Undecaprenyl-diphospho-N-acetylmuramoyl-L-alanyl-gamma-D-glutamyl-L-lysyl-D-alanyl-D-alanine + UMP in the cytosol. phospho-N-acetylmuramoyl-pentapeptide-transferase (gamma-glutamate) (EC 2.7.8.13), encoded by S9M_RS08845.
- Undecaprenyl-diphospho-N-acetylmuramoyl-L-alanyl-gamma-D-glutamyl-L-lysyl-D-alanyl-D-alanine + UDP-N-acetyl-alpha-D-glucosamine(2-) => H+ + Undecaprenyl-diphospho-N-acetylmuramoyl-(N-acetylglucosamine)-L-alanyl-gamma-D-glutamyl-L-lysyl-D-alanyl-D-alanine + UDP in the cytosol. UDP-N-acetylglucosamine-N-acetylmuramyl-(pentapeptide)pyrophosphoryl-undecaprenol N-acetylglucosamine transferase (EC 2.4.1.227), encoded by S9M_RS08855.
- ATP + Ammonium + Undecaprenyl-diphospho-N-acetylmuramoyl-(N-acetylglucosamine)-L-alanyl-gamma-D-glutamyl-L-lysyl-D-alanyl-D-alanine => ADP + H+ + phosphate + Undecaprenyl-diphospho-N-acetylmuramoyl-(N-acetylglucosamine)-L-alanyl-D-isoglutaminyl-L-lysyl-D-alanyl-D-alanine in the cytosol. glutamine synthetase (uaaGgla) (EC 6.3.1.2), encoded by S9M_RS14535.
- Undecaprenyl phosphate + UDP-N-acetylmuramoyl-L-alanyl-D-glutamyl-meso-2,6-diaminopimeloyl-D-alanyl-D-alanine => Undecaprenyl-diphospho-N-acetylmuramoyl-L-alanyl-D-glutamyl-meso-2,6-diaminopimeloyl-D-alanyl-D-alanine + UMP in the cytosol. phospho-N-acetylmuramoyl-pentapeptide-transferase (meso-2,6-diaminopimelate) (EC 2.7.8.13), encoded by S9M_RS08845.
- UDP-N-acetyl-alpha-D-glucosamine(2-) + Undecaprenyl-diphospho-N-acetylmuramoyl-L-alanyl-D-glutamyl-meso-2,6-diaminopimeloyl-D-alanyl-D-alanine => H+ + Undecaprenyl-diphospho-N-acetylmuramoyl-(N-acetylglucosamine)-L-ala-D-glu-meso-2,6-diaminopimeloyl-D-ala-D-ala + UDP in the cytosol. UDP-N-acetylglucosamine-N-acetylmuramyl-(pentapeptide)pyrophosphoryl-undecaprenol N-acetylglucosamine transferase (EC 2.4.1.227), encoded by S9M_RS08855.
- ATP + Ammonium + Undecaprenyl-diphospho-N-acetylmuramoyl-(N-acetylglucosamine)-L-ala-D-glu-meso-2,6-diaminopimeloyl-D-ala-D-ala => ADP + H+ + phosphate + Undecaprenyl-diphospho-N-acetylmuramoyl-(N-acetylglucosamine)-L-alanyl-D-glutaminyl-meso-2,6-diaminopimeloyl-D-alanyl-D-alanine in the cytosol. glutamine synthetase (uaagmda) (EC 6.3.1.2), encoded by S9M_RS14535.
- Peptidoglycan polymer (n-1 subunits) + H+ + Undecaprenyl-diphospho-N-acetylmuramoyl-(N-acetylglucosamine)-L-ala-D-glu-meso-2,6-diaminopimeloyl-D-ala-D-ala => Peptidoglycan polymer (n subunits) + CO2 + Undecaprenyl diphosphate in the cytosol. Peptidoglycan subunit synthesis, encoded by S9M_RS12525 or S9M_RS09675 or S9M_RS07375.
- H2O + Undecaprenyl diphosphate => H+ + phosphate + Undecaprenyl phosphate in the cytosol. undecaprenyl-diphosphatase (EC 3.6.1.27), encoded by S9M_RS15610.
- Peptidoglycan polymer (n-1 subunits) + Prenol-45n teichoic acid-glucose substituted <=> glycerol teichoic acid (n=45), linked, glucose substituted + Undecaprenyl phosphate in the cytosol. Teichoic acid glucose substituted export, encoded by (S9M_RS14645 or S9M_RS15825) and (S9M_RS15820 or S9M_RS14650).
- Peptidoglycan polymer (n-1 subunits) + Prenol-45n teichoic acid <=> glycerol teichoic acid (n=45), linked, unsubstituted + Undecaprenyl phosphate in the cytosol. Teichoic acid unsubstituted export, encoded by (S9M_RS15820 or S9M_RS14650) and (S9M_RS15825 or S9M_RS14645).
- Prenol-45n teichoic acid + 45 UDPglucose <=> 45 H+ + Prenol-45n teichoic acid-glucose substituted + 45 UDP in the cytosol. Polyglycerol-phosphate alpha-glucosyltransferase, no gene assigned.
- Ethanolamine => Acetaldehyde + Ammonium in the cytosol. Ethanolamine ammonia-lyase (EC 4.3.1.7), encoded by S9M_RS12000 or S9M_RS11995.
- Acetyl-CoA + D-Glucosamine 1-phosphate => N-Acetyl-D-glucosamine 1-phosphate + CoA + H+ in the cytosol. glucosamine-1-phosphate N-acetyltransferase (EC 2.3.1.157), encoded by 1157352.3.101_5_4.peg.
- ATP + Ammonium + Undecaprenyl-diphospho-N-acetylmuramoyl-(N-acetylglucosamine)-L-alanyl-D-glutamyl-L-lysyl-D-alanyl-D-alanine => ADP + H+ + phosphate + Undecaprenyl-diphospho-N-acetylmuramoyl-(N-acetylglucosamine)-L-alanyl-D-glutaminyl-L-lysyl-D-alanyl-D-alanine in the cytosol. glutamine synthetase (uaaAgld) (EC 6.3.1.2), encoded by S9M_RS14535.
- Glycerol 3-phosphate + fa6coa,Iso-C16:0 CoA Isohexadecanoyl-CoA <=> 1-hexadecanoyl-sn-glycerol 3-phosphate + CoA in the cytosol. Hexadecanoyl(palmitoyl)-glycerol-3-phosphate O-acyltransferase, encoded by S9M_RS19660 and S9M_RS12055.
- 1,2-Diisoheptadecanoyl-sn-glycerol + UDPglucose <=> H+ + Monoglucosyl-1,2 diisoheptadecanoylglycerol + UDP in the cytosol. isoheptadecanoyl-UDP-glucosyltransferase (monoglucosyl), no gene assigned.
- Monoglucosyl-1,2 diisoheptadecanoylglycerol + UDPglucose <=> Diglucosyl-1,2 diisoheptadecanoylglycerol + H+ + UDP in the cytosol. isoheptadecanoyl-UDP-glucosyltransferase (diglucosyl), no gene assigned.
- 24 CDPglycerol + Diglucosyl-1,2 diisoheptadecanoylglycerol <=> 24 CMP + 24 H+ + Isoheptadecanoyllipoteichoic acid (n=24), linked, unsubstituted in the cytosol. isoheptadecanoyl-lipoteichoic acid synthesis (n=24), linked, unsubstituted (EC 2.7.8.12), encoded by S9M_RS15860.
- Isoheptadecanoyllipoteichoic acid (n=24), linked, unsubstituted + 24 UDPglucose <=> 24 H+ + Isoheptadecanoyllipoteichoic acid (n=24), linked, glucose substituted + 24 UDP in the cytosol. Isoheptadecanoyl-lipoteichoic acid synthesis n=24 linked glucose substituted, no gene assigned.
- 24 D-alanine + 24 ATP + Isoheptadecanoyllipoteichoic acid (n=24), linked, unsubstituted => 24 AMP + 24 H2O + Isoheptadecanoyllipoteichoic acid (n=24), linked, D-alanine substituted + 24 Diphosphate in the cytosol. Isoheptadecanoyl-lipoteichoic acid synthesis n=24 unlinked D-alanine substituted, encoded by S9M_RS16860.
- Isoheptadecanoyllipoteichoic acid (n=24), linked, unsubstituted + 24 UDP-N-acetyl-alpha-D-glucosamine(2-) <=> 24 H+ + Isoheptadecanoyllipoteichoic acid (n=24), linked, N-acetyl-D-glucosamine + 24 UDP in the cytosol. isoheptadecanoyl-lipoteichoic acid synthesis (n=24), linked, N-acetylglucosamine substituted (EC 2.7.8.-), encoded by S9M_RS14710.
- D-Glucosamine 1-phosphate <=> D-Glucosamine 6-phosphate in the cytosol. phosphoglucosamine mutase (EC 5.4.2.10), encoded by 1157352.3.2073_3.peg.
- Glycerol 3-phosphate + Stearoyl-CoA (n-C18:0CoA) => 1-octadecanoyl-sn-glycerol 3-phosphate + CoA in the cytosol. Stearoyl-glycerol-3-phosphate O-acyltransferase, encoded by S9M_RS19660 and S9M_RS12055.
- 1,2-Diacyl-sn-glycerol (dioctadecanoyl, n-C18:0) + UDPglucose => H+ + Monoglucosyl-1,2 distearoylglycerol + UDP in the cytosol. Stearoyl-UDP-glucosyltransferase monoglucosyl, no gene assigned.
- Monoglucosyl-1,2 distearoylglycerol + UDPglucose => Diglucosyl-1,2 distearoylglycerol + H+ + UDP in the cytosol. Stearoyl-UDP-glucosyltransferase diglucosyl, no gene assigned.
- 24 CDPglycerol + Diglucosyl-1,2 distearoylglycerol <=> 24 CMP + 24 H+ + Stearoyllipoteichoic acid (n=24), linked, unsubstituted in the cytosol. stearoyl-lipoteichoic acid synthesis (n=24), linked, unsubstituted (EC 2.7.8.12), encoded by S9M_RS15860.
- Stearoyllipoteichoic acid (n=24), linked, unsubstituted + 24 UDPglucose <=> 24 H+ + Stearoyllipoteichoic acid (n=24), linked, glucose substituted + 24 UDP in the cytosol. Stearoyl-lipoteichoic acsd synthesis n=24 linked glucose substituted, no gene assigned.
- 24 D-alanine + 24 ATP + Stearoyllipoteichoic acid (n=24), linked, unsubstituted => 24 AMP + 24 H2O + 24 Diphosphate + Stearoyllipoteichoic acid (n=24), linked, D-alanine substituted in the cytosol. Stearoyl-lipoteichoic acid synthesis n=24 unlinked D-alanine substituted, encoded by S9M_RS16860.
- Stearoyllipoteichoic acid (n=24), linked, unsubstituted + 24 UDP-N-acetyl-alpha-D-glucosamine(2-) <=> 24 H+ + Stearoyllipoteichoic acid (n=24), linked, N-acetyl-D-glucosamine + 24 UDP in the cytosol. stearoyl-lipoteichoic acid synthesis (n=24), linked, N-acetylglucosamine substituted (EC 2.7.8.-), encoded by S9M_RS14710.
- Glycerol 3-phosphate + Tetradecanoyl-CoA (n-C14:0CoA) <=> 1-tetradecanoyl-sn-glycerol 3-phosphate + CoA in the cytosol. Tetradecanoyl-CoA(myristoyl)-glycerol-3-phosphate O-acyltransferase, encoded by S9M_RS19660 and S9M_RS12055.
- dTDP-4-dehydro-6-deoxy-alpha-D-glucose(2-) => dTDP-4-dehydro-6-deoxy-L-mannose(2-) in the cytosol. DTDP-4-Dehydrorhamnose 3, 5-Epimerase (EC 5.1.3.13), encoded by S9M_RS14685.
- 24 CDPglycerol + Diglucosyl-1,2 dimyristoylglycerol <=> 24 CMP + 24 H+ + Myristoyllipoteichoic acid (n=24), linked, unsubstituted in the cytosol. myristoyl-lipoteichoic acid synthesis (n=24), linked, unsubstituted (EC 2.7.8.12), encoded by S9M_RS15860.
- 24 D-alanine + 24 ATP + Myristoyllipoteichoic acid (n=24), linked, unsubstituted => 24 AMP + 24 H2O + Myristoyllipoteichoic acid (n=24), linked, D-alanine substituted + 24 Diphosphate in the cytosol. Myristoyl-lipoteichoic acid synthesis n=24 unlinked D-alanine substituted, encoded by S9M_RS16860.
- Myristoyllipoteichoic acid (n=24), linked, unsubstituted + 24 UDP-N-acetyl-alpha-D-glucosamine(2-) <=> 24 H+ + Myristoyllipoteichoic acid (n=24), linked, N-acetyl-D-glucosamine + 24 UDP in the cytosol. myristoyl-lipoteichoic acid synthesis (n=24), linked, N-acetylglucosamine substituted (EC 2.7.8.-), encoded by S9M_RS14710.
- 24 CDPglycerol + Diglucosyl-1,2 dipalmitoylglycerol <=> 24 CMP + 24 H+ + Palmitoyllipoteichoic acid (n=24), linked, unsubstituted in the cytosol. palmitoyl-lipoteichoic acid synthesis (n=24), linked, unsubstituted (EC 2.7.8.12), encoded by S9M_RS15860.
- 24 D-alanine + 24 ATP + Palmitoyllipoteichoic acid (n=24), linked, unsubstituted => 24 AMP + 24 H2O + Palmitoyllipoteichoic acid (n=24), linked, D-alanine substituted + 24 Diphosphate in the cytosol. Palmitoyl-lipoteichoic acid synthesis n=24 unlinked D-alanine substituted, encoded by S9M_RS16860.
- Palmitoyllipoteichoic acid (n=24), linked, unsubstituted + 24 UDP-N-acetyl-alpha-D-glucosamine(2-) <=> 24 H+ + Palmitoyllipoteichoic acid (n=24), linked, N-acetyl-D-glucosamine + 24 UDP in the cytosol. palmitoyl-lipoteichoic acid synthesis (n=24), linked, N-acetylglucosamine substituted (EC 2.7.8.-), encoded by S9M_RS14710.
- 24 CDPglycerol + Diglucosyl-1,2 dianteisopentadecanoylglycerol <=> Anteisopentadecanoyllipoteichoic acid (n=24), linked, unsubstituted + 24 CMP + 24 H+ in the cytosol. anteisopentadecanoyl-lipoteichoic acid synthesis (n=24), linked, unsubstituted (EC 2.7.8.12), encoded by S9M_RS15860.
- Anteisopentadecanoyllipoteichoic acid (n=24), linked, unsubstituted + 24 D-alanine + 24 ATP => Anteisopentadecanoyllipoteichoic acid (n=24), linked, D-alanine substituted + 24 AMP + 24 H2O + 24 Diphosphate in the cytosol. Anteisopentadecanoyl-lipoteichoic acid synthesis n=24 unlinked D-alanine substituted, encoded by S9M_RS16860.
- Anteisopentadecanoyllipoteichoic acid (n=24), linked, unsubstituted + 24 UDP-N-acetyl-alpha-D-glucosamine(2-) <=> Anteisopentadecanoyllipoteichoic acid (n=24), linked, N-acetyl-D-glucosamine + 24 H+ + 24 UDP in the cytosol. anteisopentadecanoyl-lipoteichoic acid synthesis (n=24), linked, N-acetylglucosamine substituted (EC 2.7.8.-), encoded by S9M_RS14710.
- 24 CDPglycerol + Diglucosyl-1,2 dianteisoheptadecanoylglycerol <=> Anteisoheptadecanoyllipoteichoic acid (n=24), linked, unsubstituted + 24 CMP + 24 H+ in the cytosol. anteisoheptadecanoyl-lipoteichoic acid synthesis (n=24), linked, unsubstituted (EC 2.7.8.12), encoded by S9M_RS15860.
- Anteisoheptadecanoyllipoteichoic acid (n=24), linked, unsubstituted + 24 UDPglucose <=> Anteisoheptadecanoyllipoteichoic acid (n=24), linked, glucose substituted + 24 H+ + 24 UDP in the cytosol. Anteisoheptadecanoyl-lipoteichoic acid synthesis n=24 linked glucose substituted, no gene assigned.
- Anteisoheptadecanoyllipoteichoic acid (n=24), linked, unsubstituted + 24 D-alanine + 24 ATP => Anteisoheptadecanoyllipoteichoic acid (n=24), linked, D-alanine substituted + 24 AMP + 24 H2O + 24 Diphosphate in the cytosol. Anteisoheptadecanoyl-lipoteichoic acid synthesis n=24 unlinked D-alanine substituted, encoded by S9M_RS16860.
- Anteisoheptadecanoyllipoteichoic acid (n=24), linked, unsubstituted + 24 UDP-N-acetyl-alpha-D-glucosamine(2-) <=> Anteisoheptadecanoyllipoteichoic acid (n=24), linked, N-acetyl-D-glucosamine + 24 H+ + 24 UDP in the cytosol. anteisoheptadecanoyl-lipoteichoic acid synthesis (n=24), linked, N-acetylglucosamine substituted (EC 2.7.8.-), encoded by S9M_RS14710.
- 24 CDPglycerol + Diglucosyl-1,2 diisotetradecanoylglycerol <=> 24 CMP + 24 H+ + Isotetradecanoyllipoteichoic acid (n=24), linked, unsubstituted in the cytosol. isotetradecanoyl-lipoteichoic acid synthesis (n=24), linked, unsubstituted (EC 2.7.8.12), encoded by S9M_RS15860.
- 24 D-alanine + 24 ATP + Isotetradecanoyllipoteichoic acid (n=24), linked, unsubstituted => 24 AMP + 24 H2O + Isotetradecanoyllipoteichoic acid (n=24), linked, D-alanine substituted + 24 Diphosphate in the cytosol. Isotetradecanoyl-lipoteichoic acid synthesis n=24 unlinked D-alanine substituted, encoded by S9M_RS16860.
- Isotetradecanoyllipoteichoic acid (n=24), linked, unsubstituted + 24 UDP-N-acetyl-alpha-D-glucosamine(2-) <=> 24 H+ + Isotetradecanoyllipoteichoic acid (n=24), linked, N-acetyl-D-glucosamine + 24 UDP in the cytosol. isotetradecanoyl-lipoteichoic acid synthesis (n=24), linked, N-acetylglucosamine substituted (EC 2.7.8.-), encoded by S9M_RS14710.
- 24 CDPglycerol + Diglucosyl-1,2 diisopentadecanoylglycerol <=> 24 CMP + 24 H+ + Isopentadecanoyllipoteichoic acid (n=24), linked, unsubstituted in the cytosol. isopentadecanoyl-lipoteichoic acid synthesis (n=24), linked, unsubstituted (EC 2.7.8.12), encoded by S9M_RS15860.
- 24 D-alanine + 24 ATP + Isopentadecanoyllipoteichoic acid (n=24), linked, unsubstituted => 24 AMP + 24 H2O + Isopentadecanoyllipoteichoic acid (n=24), linked, D-alanine substituted + 24 Diphosphate in the cytosol. Isopentadecanoyl-lipoteichoic acid synthesis n=24 unlinked D-alanine substituted, encoded by S9M_RS16860.
- Isopentadecanoyllipoteichoic acid (n=24), linked, unsubstituted + 24 UDP-N-acetyl-alpha-D-glucosamine(2-) <=> 24 H+ + Isopentadecanoyllipoteichoic acid (n=24), linked, N-acetyl-D-glucosamine + 24 UDP in the cytosol. isopentadecanoyl-lipoteichoic acid synthesis (n=24), linked, N-acetylglucosamine substituted (EC 2.7.8.-), encoded by S9M_RS14710.
- 24 CDPglycerol + Diglucosyl-1,2 diisohexadecanoylglycerol <=> 24 CMP + 24 H+ + Isohexadecanoyllipoteichoic acid (n=24), linked, unsubstituted in the cytosol. isohexadecanoyl-lipoteichoic acid synthesis (n=24), linked, unsubstituted (EC 2.7.8.12), encoded by S9M_RS15860.
- 24 D-alanine + 24 ATP + Isohexadecanoyllipoteichoic acid (n=24), linked, unsubstituted => 24 AMP + 24 H2O + Isohexadecanoyllipoteichoic acid (n=24), linked, D-alanine substituted + 24 Diphosphate in the cytosol. Isohexadecanoyl-lipoteichoic acid synthesis n=24 unlinked D-alanine substituted, encoded by S9M_RS16860.
- Isohexadecanoyllipoteichoic acid (n=24), linked, unsubstituted + 24 UDP-N-acetyl-alpha-D-glucosamine(2-) <=> 24 H+ + Isohexadecanoyllipoteichoic acid (n=24), linked, N-acetyl-D-glucosamine + 24 UDP in the cytosol. isohexadecanoyl-lipoteichoic acid synthesis (n=24), linked, N-acetylglucosamine substituted (EC 2.7.8.-), encoded by S9M_RS14710.
- H+ + NADPH + UDP-N-acetyl-3-O-(1-carboxyvinyl)-D-glucosamine => NADP+ + UDP-N-acetylmuramate in the cytosol. UDP-N-acetylenolpyruvoylglucosamine reductase (EC 1.1.1.158), encoded by S9M_RS16800.
- L-alanine + ATP + UDP-N-acetylmuramate => ADP + H+ + phosphate + UDP-N-acetylmuramoyl-L-alanine in the cytosol. UDP-N-acetylmuramoyl-L-alanine synthetase (EC 6.3.2.8), encoded by S9M_RS13310.
- ATP + D-Glutamate + UDP-N-acetylmuramoyl-L-alanine => ADP + H+ + phosphate + UDP-N-acetylmuramoyl-L-alanyl-D-glutamate in the cytosol. UDP-N-acetylmuramoyl-L-alanyl-D-glutamate synthetase (EC 6.3.2.9), encoded by S9M_RS08850.
- meso-2,6-Diaminoheptanedioate + ATP + UDP-N-acetylmuramoyl-L-alanyl-D-glutamate => ADP + H+ + phosphate + UDP-N-acetylmuramoyl-L-alanyl-D-gamma-glutamyl-meso-2,6-diaminopimelate in the cytosol. UDP-N-acetylmuramoyl-L-alanyl-D-glutamyl-meso-2,6-diaminopimelate synthetase (EC 6.3.2.13), no gene assigned.
- D-Alanyl-D-alanine + ATP + UDP-N-acetylmuramoyl-L-alanyl-D-gamma-glutamyl-meso-2,6-diaminopimelate => ADP + H+ + phosphate + UDP-N-acetylmuramoyl-L-alanyl-D-glutamyl-meso-2,6-diaminopimeloyl-D-alanyl-D-alanine in the cytosol. UDP-N-acetylmuramoyl-L-alanyl-D-glutamyl-meso-2,6-diaminopimeloyl-D-alanyl-D-alanine synthetase (EC 6.3.2.15), no gene assigned.
- Farnesyl diphosphate + 8 Isopentenyl diphosphate => 8 Diphosphate + Undecaprenyl diphosphate in the cytosol. Undecaprenyl diphosphate synthase (EC 2.5.1.31), encoded by S9M_RS15870.